Cardiolipin Biosynthesis CL(10:0/10:0/10:0/12:0) (SMP0175276, PW176968)

Organism: Homo sapiens
Category: Metabolic

Summary:
Cardiolipin (CL) is an important component of the inner mitochondrial membrane where it constitutes about 20% of the total lipid composition. It is essential for the optimal function of numerous enzymes that are involved in mitochondrial energy metabolism (Wikipedia). Cardiolipin biosynthesis occurs mainly in the mitochondria, but there also exists an alternative synthesis route for CDP-diacylglycerol that takes place in the endoplasmic reticulum. This second route may supplement this pathway. All membrane-localized enzymes are coloured dark green in the image. First, dihydroxyacetone phosphate (or glycerone phosphate) from glycolysis is used by the cytosolic enzyme glycerol-3-phosphate dehydrogenase [NAD(+)] to synthesize sn-glycerol 3-phosphate. Second, the mitochondrial outer membrane enzyme glycerol-3-phosphate acyltransferase esterifies an acyl-group to the sn-1 position of sn-glycerol 3-phosphate to form 1-acyl-sn-glycerol 3-phosphate (lysophosphatidic acid or LPA). Third, the enzyme 1-acyl-sn-glycerol-3-phosphate acyltransferase converts LPA into phosphatidic acid (PA or 1,2-diacyl-sn-glycerol 3-phosphate) by esterifying an acyl-group to the sn-2 position of the glycerol backbone. PA is then transferred to the inner mitochondrial membrane to continue cardiolipin synthesis. Fourth, magnesium-dependent phosphatidate cytidylyltransferase catalyzes the conversion of PA into CDP-diacylglycerol. Fifth, CDP-diacylglycerol--glycerol-3-phosphate 3-phosphatidyltransferase synthesizes phosphatidylglycerophosphate (PGP). Sixth, phosphatidylglycerophosphatase and protein-tyrosine phosphatase dephosphorylates PGP to form phosphatidylglycerol (PG). Last, cardiolipin synthase catalyzes the synthesis of cardiolipin by transferring a phosphatidyl group from a second CDP-diacylglycerol to PG. It requires a divalent metal cation cofactor.

Reactions among these elements:
1. Dihydroxyacetone phosphate + NADH => Glycerol 3-phosphate + NAD; enzyme: Glycerol-3-phosphate dehydrogenase [NAD(+)], cytoplasmic (GPD1)
2. Decanoyl-CoA + Glycerol 3-phosphate => Coenzyme A + LysoPA(10:0/0:0); enzyme: Glycerol-3-phosphate acyltransferase (GPAM), glycerol-3-phosphate acyltransferase
3. LysoPA(10:0/0:0) + Decanoyl-CoA => Coenzyme A + PA(10:0/10:0); enzyme: 1-Acyl-sn-glycerol-3-phosphate acyltransferase epsilon

Proteins:
Glycerol-3-phosphate dehydrogenase [NAD(+)], cytoplasmic (GPD1, P21695); 1-Acyl-sn-glycerol-3-phosphate acyltransferase epsilon (AGPAT5, Q9NUQ2); Phosphatidate cytidylyltransferase 2 (CDS2, O95674); CDP-diacylglycerol--glycerol-3-phosphate 3-phosphatidyltransferase, mitochondrial (PGS1, Q32NB8); Phosphatidylglycerophosphatase and protein-tyrosine phosphatase 1 (PTPMT1, Q8WUK0); Cardiolipin synthase (CRLS1, Q9UJA2); Glycerol-3-phosphate acyltransferase

Genes in the diagram:
GPAM

Metabolites:
CDP-DG(10:0/10:0); CDP-DG(10:0/12:0); Coenzyme A; Cytidine monophosphate; Cytidine triphosphate; Decanoyl-CoA; Dihydroxyacetone phosphate; Glycerol 3-phosphate; Hydrogen Ion; LysoPA(10:0/0:0); NAD; NADH; PA(10:0/10:0); PG(16:0/16:0); PGP(10:0/10:0); Phosphate; Pyrophosphate; Water

References:
PMID 16678169, PMID 21173190, PMID 22409430, PMID 18238778, PMID 24549054, PMID 7772607, PMID 14702039, PMID 17974005